Vitamin B6 metabolism in an organism or community that the file does not name
Subsystem of SRR9274852.asm1 (Gibbons-Lab/2021_microbiome_course_data), a genome-scale metabolic model of an organism or community that the file does not name. It holds 3 reactions and 1 gene.
The model file names no subsystems; reactions are grouped by the subsystem or pathway that their identifiers have in BiGG, VMH, KEGG or MetaCyc, so a group may be only a fragment of its pathway.

- 2-Oxoglutarate + Pyridoxamine 5'-phosphate → D-Glutamate + Pyridoxal 5'-phosphate in the cytosol. P52O, no gene assigned.
- O2 + Pyridoxine → Hydrogen peroxide + Pyridoxal in the cytosol. Pyridoxine oxidase (EC 1.1.3.12, 1.4.3.5), no gene assigned. Rhea 15033, 15034; KEGG R01711; MetaNetX MNXR103363.
- H+ + NADPH + Pyridoxal → NADP+ + Pyridoxine in the cytosol. Pyridoxine:NADP+ 4-oxidoreductase (EC 1.1.1.65), encoded by k141_14_41. Rhea 16129, 16130; KEGG R01708; MetaNetX MNXR103366.